Path2Models BMID000000142612: Dioxin degradation
Organism: Neisseria meningitidis serogroup B (strain NZ-05/33)
1 reaction and 1 gene.
The model assigns no subsystems; reactions are grouped by the KEGG pathway of their KEGG reaction, so a group may be only a fragment of its pathway. Arrows are two-way because the pipeline did not curate directions.

reaction | equation | compartment | EC | gene rule | PMID
MNXR59574_i: R03966 | (3E)-2-oxohex-3-enedioate <=> (3E)-2-oxohex-3-enedioate | intracellular | 5.3.2.-, 5.3.2.6 | NMBNZ0533_1452 | -